One subsystem of KBase model GCF_000014345.1, a genome-scale metabolic model of Rickettsia canadensis str. McKiel: 7 reactions.
The model file names no subsystems; reactions are grouped by the subsystem or pathway that their identifiers have in BiGG, VMH, KEGG or MetaCyc, so a group may be only a fragment of its pathway.

1. N-(5-Phospho-D-ribosyl)anthranilate:pyrophosphate phosphoribosyl-transferase, EC 2.4.2.18
   Anthranilate + PRPP => PPi + H+ + N-5-phosphoribosyl-anthranilate  (cytosol)
   KEGG R01073

2. N-(5-Phospho-beta-D-ribosyl)anthranilate ketol-isomerase, EC 5.3.1.24
   N-5-phosphoribosyl-anthranilate => 1-(2-carboxyphenylamino)-1-deoxyribulose 5-phosphate  (cytosol)
   KEGG R03509

3. 1-(2-Carboxyphenylamino)-1-deoxy-D-ribulose-5-phosphate carboxy-lyase(cyclizing), EC 4.1.1.48
   H+ + 1-(2-carboxyphenylamino)-1-deoxyribulose 5-phosphate => H2O + CO2 + Indoleglycerol phosphate  (cytosol)
   KEGG R03508

4. Phosphoenolpyruvate:D-erythrose-4-phosphate C-(1-carboxyvinyl)transferase (phosphate hydrolysing, 2-carboxy-2-oxoethyl-forming), EC 2.5.1.54, 4.1.2.15
   H2O + Phosphoenolpyruvate + D-Erythrose4-phosphate => Phosphate + DAHP  (cytosol)
   KEGG R01826

5. 2-Dehydro-3-deoxy-D-arabino-heptonate 7-phosphate phosphate-lyase (cyclyzing), EC 4.2.3.4
   DAHP => Phosphate + 5-Dehydroquinate  (cytosol)
   KEGG R03083

6. 3-Dehydroquinate hydro-lyase, EC 4.2.1.10
   5-Dehydroquinate => H2O + 3-Dehydroshikimate  (cytosol)
   KEGG R03084

7. 3-Dehydroshikimate hydro-lyase, EC 4.2.1.118
   3-Dehydroshikimate => H2O + Protocatechuate  (cytosol)
   KEGG R01627

Subsystem: Phenylalanine, tyrosine and tryptophan biosynthesis